blankName (saracardoso/Metabolic_Models): Leukotriene metabolism (part 2 of 2)
Organism: Homo sapiens
169 reactions and 205 genes.

83. MAR01161, EC 1.3.3.6
   5-oxo-12(R)-hydroxy-eicosa-(8E,10E,14Z)-trienoyl-CoA + O2 => 5-oxo-12(R)-hydroxy-eicosa-(2E,8E,10E,14Z)-tetraenoyl-CoA + H2O2  (mitochondria)
   Genes: ACOX3 or ACOX1
   Evidence: PMID 7649996

84. MAR01163, EC 4.2.1.17
   5-oxo-12(R)-hydroxy-eicosa-(2E,8E,10E,14Z)-tetraenoyl-CoA + H2O => 3(S),12(R)-dihydroxy-5-oxo-eicosa-(8E,10E,14Z)-trienoyl-CoA  (mitochondria)
   Genes: HADHA and EHHADH and ECHS1
   Evidence: PMID 7649996

85. MAR01165, EC 1.1.1.35, 1.1.1.211
   3(S),12(R)-dihydroxy-5-oxo-eicosa-(8E,10E,14Z)-trienoyl-CoA + NAD+ => 3,5-dioxo-12(R)-hydroxy-eicosa-(8E,10E,14Z)-trienoyl-CoA + H+ + NADH  (mitochondria)
   Genes: HSD17B10 and HADHA and HADH
   Evidence: PMID 7649996

86. MAR01167, EC 2.3.1.16, 1.1.1.211
   3,5-dioxo-12(R)-hydroxy-eicosa-(8E,10E,14Z)-trienoyl-CoA + CoA => 3-oxo-10(R)-hydroxy-octadeca-(6E,8E,12Z)-trienoyl-CoA + acetyl-CoA  (mitochondria)
   Genes: HADHA and HADHB and ACAA2
   Evidence: PMID 7649996

87. MAR01170, EC 3.1.2.2
   3-oxo-10(R)-hydroxy-octadeca-(6E,8E,12Z)-trienoyl-CoA + H2O => 3-oxo-10(R)-hydroxy-octadeca-(6E,8E,12Z)-trienoate + CoA + H+  (mitochondria)
   Genes: ACOT7 or ACOT2 or BAAT or ACOT4 or ACOT1 or ACOT6
   Evidence: PMID 11673457

88. MAR01162, EC 1.3.3.6
   5-oxo-12(R)-hydroxy-eicosa-(8E,10E,14Z)-trienoyl-CoA + O2 => 5-oxo-12(R)-hydroxy-eicosa-(2E,8E,10E,14Z)-tetraenoyl-CoA + H2O2  (peroxisome)
   Genes: ACOX3 or ACOX1
   Evidence: PMID 7649996

89. MAR01164, EC 4.2.1.17
   5-oxo-12(R)-hydroxy-eicosa-(2E,8E,10E,14Z)-tetraenoyl-CoA + H2O => 3(S),12(R)-dihydroxy-5-oxo-eicosa-(8E,10E,14Z)-trienoyl-CoA  (peroxisome)
   Genes: HADHA and EHHADH and ECI1 and ECI2
   Evidence: PMID 7649996

90. MAR01166, EC 1.1.1.35, 1.1.1.211
   3(S),12(R)-dihydroxy-5-oxo-eicosa-(8E,10E,14Z)-trienoyl-CoA + NAD+ => 3,5-dioxo-12(R)-hydroxy-eicosa-(8E,10E,14Z)-trienoyl-CoA + H+ + NADH  (peroxisome)
   Genes: ACAA1 and EHHADH and HSD17B4
   Evidence: PMID 7649996

91. MAR01168, EC 2.3.1.16
   3,5-dioxo-12(R)-hydroxy-eicosa-(8E,10E,14Z)-trienoyl-CoA + CoA => 3-oxo-10(R)-hydroxy-octadeca-(6E,8E,12Z)-trienoyl-CoA + acetyl-CoA  (peroxisome)
   Genes: ACAA1 and MYO5B
   Evidence: PMID 7649996

92. MAR01171, EC 3.1.2.2
   3-oxo-10(R)-hydroxy-octadeca-(6E,8E,12Z)-trienoyl-CoA + H2O => 3-oxo-10(R)-hydroxy-octadeca-(6E,8E,12Z)-trienoate + CoA + H+  (peroxisome)
   Genes: ACOT7 or ACOT2 or BAAT or ACOT4 or ACOT1 or ACOT6
   Evidence: PMID 11673457

93. MAR01186
   5-oxo-(6E)-12-epi-LTB4 <=> 5-oxo-12-HETE  (cytosol)
   Evidence: PMID 1326548, 7929234

94. MAR01190, EC 1.1.1.184
   5-oxo-(6E)-12-epi-LTB4 + H+ + NADPH <=> 6-trans-12-epi-LTB4 + NADP+  (cytosol)
   Genes: DHRS4 or CBR1 or CBR3
   Evidence: PMID 9694844

95. MAR01191, EC 1.1.1.184
   5-oxo-(6E)-12-epi-LTB4 + H+ + NADPH <=> 6-trans-12-epi-LTB4 + NADP+  (mitochondria)
   Genes: DHRS4 or CBR1 or CBR3
   Evidence: PMID 9694844

96. MAR01192, EC 1.1.1.184
   5-oxo-(6E)-12-epi-LTB4 + H+ + NADPH <=> 6-trans-12-epi-LTB4 + NADP+  (peroxisome)
   Genes: DHRS4 or CBR1 or CBR3
   Evidence: PMID 9694844

97. MAR01193, EC 1.14.14.1
   5-oxo-(6E)-12-epi-LTB4 + H+ + NADPH <=> 6,7-dihydro-5-oxo-12-epi-LTB4 + NADP+  (cytosol)
   Genes: CYP3A43 or CYP2D6 or CYP3A5 or CYP2C18 or CYP2E1 or CYP2J2 or CYP19A1 or CYP1B1 or CYP2C9 or CYP2C8 or CYP1A1 or CYP1A2 or CYP4B1 or CYP2U1 or CYP3A4 or CYP3A7 or CYP2C19 or CYP2S1 or CYP4F11 or CYP4Z1 or CYP4F12 or CYP4X1 or CYP4F8 or CYP2B6 or CYP2F1 or CYP2A13 or CYP2A7 or CYP2A6 or CYP3A7-CYP3A51P
   Evidence: PMID 9694844

98. MAR01197
   6,7-dihydro-12-epi-LTB4 + NADP+ <=> 6,7-dihydro-5-oxo-12-epi-LTB4 + H+ + NADPH  (cytosol)

99. MAR01200, EC 6.2.1.3
   5-oxo-12(S)-hydroxy-eicosa-(8E,10E,14Z)-trienoyl-CoA + AMP + PPi <=> 6,7-dihydro-5-oxo-12-epi-LTB4 + ATP + CoA  (cytosol)
   Genes: ACSL4 or ACSBG1 or ACSL3 or ACSBG2 or SLC27A2 or ACSL1 or ACSL6 or ACSL5 or MEIKIN
   Evidence: PMID 9784915

100. MAR01194, EC 1.14.14.1
   5-oxo-(6E)-12-epi-LTB4 + H+ + NADPH <=> 6,7-dihydro-5-oxo-12-epi-LTB4 + NADP+  (mitochondria)
   Genes: CYP3A43 or CYP2D6 or CYP3A5 or CYP2C18 or CYP2E1 or CYP2J2 or CYP19A1 or CYP1B1 or CYP2C9 or CYP2C8 or CYP1A1 or CYP1A2 or CYP4B1 or CYP2U1 or CYP3A4 or CYP3A7 or CYP2C19 or CYP2S1 or CYP4F11 or CYP4Z1 or CYP4F12 or CYP4X1 or CYP4F8 or CYP2B6 or CYP2F1 or CYP2A13 or CYP2A7 or CYP2A6 or CYP3A7-CYP3A51P
   Evidence: PMID 9694844

101. MAR01198
   6,7-dihydro-12-epi-LTB4 + NADP+ <=> 6,7-dihydro-5-oxo-12-epi-LTB4 + H+ + NADPH  (mitochondria)

102. MAR01201, EC 6.2.1.3
   5-oxo-12(S)-hydroxy-eicosa-(8E,10E,14Z)-trienoyl-CoA + AMP + PPi <=> 6,7-dihydro-5-oxo-12-epi-LTB4 + ATP + CoA  (mitochondria)
   Genes: ACSL4 or ACSBG1 or ACSL3 or ACSBG2 or SLC27A2 or ACSL1 or ACSL6 or ACSL5 or MEIKIN
   Evidence: PMID 9784915

103. MAR01195, EC 1.14.14.1
   5-oxo-(6E)-12-epi-LTB4 + H+ + NADPH <=> 6,7-dihydro-5-oxo-12-epi-LTB4 + NADP+  (endoplasmic reticulum)
   Genes: CYP3A43 or CYP2D6 or CYP3A5 or CYP2C18 or CYP2E1 or CYP2J2 or CYP19A1 or CYP1B1 or CYP2C9 or CYP2C8 or CYP1A1 or CYP1A2 or CYP4B1 or CYP2U1 or CYP3A4 or CYP3A7 or CYP2C19 or CYP2S1 or CYP4F11 or CYP4Z1 or CYP4F12 or CYP4X1 or CYP4F8 or CYP2B6 or CYP2F1 or CYP2A13 or CYP2A7 or CYP2A6 or CYP3A7-CYP3A51P
   Evidence: PMID 9694844

104. MAR01202, EC 6.2.1.3
   5-oxo-12(S)-hydroxy-eicosa-(8E,10E,14Z)-trienoyl-CoA + AMP + PPi <=> 6,7-dihydro-5-oxo-12-epi-LTB4 + ATP + CoA  (endoplasmic reticulum)
   Genes: ACSL4 or ACSBG1 or ACSL3 or ACSBG2 or SLC27A2 or ACSL1 or ACSL6 or ACSL5 or MEIKIN
   Evidence: PMID 9784915

105. MAR01196, EC 1.14.14.1
   5-oxo-(6E)-12-epi-LTB4 + H+ + NADPH <=> 6,7-dihydro-5-oxo-12-epi-LTB4 + NADP+  (peroxisome)
   Genes: CYP3A43 or CYP2D6 or CYP3A5 or CYP2C18 or CYP2E1 or CYP2J2 or CYP19A1 or CYP1B1 or CYP2C9 or CYP2C8 or CYP1A1 or CYP1A2 or CYP4B1 or CYP2U1 or CYP3A4 or CYP3A7 or CYP2C19 or CYP2S1 or CYP4F11 or CYP4Z1 or CYP4F12 or CYP4X1 or CYP4F8 or CYP2B6 or CYP2F1 or CYP2A13 or CYP2A7 or CYP2A6 or CYP3A7-CYP3A51P
   Evidence: PMID 9694844

106. MAR01199
   6,7-dihydro-12-epi-LTB4 + NADP+ <=> 6,7-dihydro-5-oxo-12-epi-LTB4 + H+ + NADPH  (peroxisome)

107. MAR01203, EC 6.2.1.3
   5-oxo-12(S)-hydroxy-eicosa-(8E,10E,14Z)-trienoyl-CoA + AMP + PPi <=> 6,7-dihydro-5-oxo-12-epi-LTB4 + ATP + CoA  (peroxisome)
   Genes: ACSL4 or ACSBG1 or ACSL3 or ACSBG2 or SLC27A2 or ACSL1 or ACSL6 or ACSL5 or MEIKIN
   Evidence: PMID 9784915

108. MAR01204, EC 1.3.3.6
   5-oxo-12(S)-hydroxy-eicosa-(8E,10E,14Z)-trienoyl-CoA + O2 => 5-oxo-12(S)-hydroxy-eicosa-(2E,8E,10E,14Z)-tetraenoyl-CoA + H2O2  (mitochondria)
   Genes: ACOX3 or ACOX1
   Evidence: PMID 7649996

109. MAR01206, EC 4.2.1.17
   5-oxo-12(S)-hydroxy-eicosa-(2E,8E,10E,14Z)-tetraenoyl-CoA + H2O => 3(S),12(S)-dihydroxy-5-oxo-eicosa-(8E,10E,14Z)-trienoyl-CoA  (mitochondria)
   Genes: HADHA and EHHADH and ECHS1
   Evidence: PMID 7649996

110. MAR01208, EC 1.1.1.35, 1.1.1.211
   3(S),12(S)-dihydroxy-5-oxo-eicosa-(8E,10E,14Z)-trienoyl-CoA + NAD+ => 3,5-dioxo-12(S)-hydroxy-eicosa-(8E,10E,14Z)-trienoyl-CoA + H+ + NADH  (mitochondria)
   Genes: HSD17B10 and HADHA and HADH
   Evidence: PMID 7649996

111. MAR01210, EC 2.3.1.16, 1.1.1.211
   3,5-dioxo-12(S)-hydroxy-eicosa-(8E,10E,14Z)-trienoyl-CoA + CoA => 3-oxo-10(S)-hydroxy-octadeca-(6E,8E,12Z)-trienoyl-CoA + acetyl-CoA  (mitochondria)
   Genes: HADHA and HADHB and ACAA2
   Evidence: PMID 7649996

112. MAR01212, EC 3.1.2.2
   3-oxo-10(S)-hydroxy-octadeca-(6E,8E,12Z)-trienoyl-CoA + H2O => 3-oxo-10(S)-hydroxy-octadeca-(6E,8E,12Z)-trienoate + CoA + H+  (mitochondria)
   Genes: ACOT7 or ACOT2 or BAAT or ACOT4 or ACOT1 or ACOT6
   Evidence: PMID 11673457

113. MAR01205, EC 1.3.3.6
   5-oxo-12(S)-hydroxy-eicosa-(8E,10E,14Z)-trienoyl-CoA + O2 => 5-oxo-12(S)-hydroxy-eicosa-(2E,8E,10E,14Z)-tetraenoyl-CoA + H2O2  (peroxisome)
   Genes: ACOX3 or ACOX1
   Evidence: PMID 7649996

114. MAR01207, EC 4.2.1.17
   5-oxo-12(S)-hydroxy-eicosa-(2E,8E,10E,14Z)-tetraenoyl-CoA + H2O => 3(S),12(S)-dihydroxy-5-oxo-eicosa-(8E,10E,14Z)-trienoyl-CoA  (peroxisome)
   Genes: HADHA and EHHADH and ECI1 and ECI2
   Evidence: PMID 7649996

115. MAR01209, EC 1.1.1.35, 1.1.1.211
   3(S),12(S)-dihydroxy-5-oxo-eicosa-(8E,10E,14Z)-trienoyl-CoA + NAD+ => 3,5-dioxo-12(S)-hydroxy-eicosa-(8E,10E,14Z)-trienoyl-CoA + H+ + NADH  (peroxisome)
   Genes: ACAA1 and EHHADH and HSD17B4
   Evidence: PMID 7649996

116. MAR01211, EC 2.3.1.16
   3,5-dioxo-12(S)-hydroxy-eicosa-(8E,10E,14Z)-trienoyl-CoA + CoA => 3-oxo-10(S)-hydroxy-octadeca-(6E,8E,12Z)-trienoyl-CoA + acetyl-CoA  (peroxisome)
   Genes: ACAA1 and MYO5B
   Evidence: PMID 7649996

117. MAR01213, EC 3.1.2.2
   3-oxo-10(S)-hydroxy-octadeca-(6E,8E,12Z)-trienoyl-CoA + H2O => 3-oxo-10(S)-hydroxy-octadeca-(6E,8E,12Z)-trienoate + CoA + H+  (peroxisome)
   Genes: ACOT7 or ACOT2 or BAAT or ACOT4 or ACOT1 or ACOT6
   Evidence: PMID 11673457

118. MAR01245, EC 1.1.1.184
   20-COOH-10,11-dihydro-LTB4 + NADP+ => 20-COOH-LTB4 + H+ + NADPH  (mitochondria)
   Genes: DHRS4 or CBR1 or CBR3
   Evidence: PMID 9862787, 8847485 Closed in the default model.

119. MAR01247
   20-COOH-LTB4 + CoA + FAD + H2O + NAD+ => 18-COOH-LTB4 + acetyl-CoA + FADH2 + H+ + NADH  (mitochondria)

120. MAR01249, EC 6.2.1.3
   20-COOH-LTB4 + ATP + CoA <=> 20-CoA-20-oxo-LTB4 + AMP + PPi  (mitochondria)
   Genes: ACSL4 or ACSBG1 or ACSL3 or ACSBG2 or SLC27A2 or ACSL1 or ACSL6 or ACSL5 or MEIKIN
   Evidence: PMID 9784915

121. MAR01253, EC 1.3.3.6
   20-CoA-20-oxo-LTB4 + O2 => (18E)-20-oxo-20-CoA-LTB4 + H2O2  (mitochondria)
   Genes: ACOX3 or ACOX1
   Evidence: PMID 12054595

122. MAR01255, EC 4.2.1.17
   (18E)-20-oxo-20-CoA-LTB4 + H2O => 20-CoA-20-oxo-18r-hydroxy-LTB4  (mitochondria)
   Genes: HADHA and EHHADH and ECHS1
   Evidence: PMID 12054595

123. MAR01257, EC 1.1.1.35, 1.1.1.211
   20-CoA-20-oxo-18r-hydroxy-LTB4 + NAD+ => 18,20-dioxo-20-CoA-LTB4 + H+ + NADH  (mitochondria)
   Genes: HSD17B10 and HADHA and HADH
   Evidence: PMID 12054595

124. MAR01259, EC 2.3.1.16, 1.1.1.211
   18,20-dioxo-20-CoA-LTB4 + CoA => 18-CoA-18-oxo-dinor-LTB4 + acetyl-CoA  (mitochondria)
   Genes: HADHA and HADHB and ACAA2
   Evidence: PMID 12054595

125. MAR01261, EC 3.1.2.2
   18-CoA-18-oxo-dinor-LTB4 + H2O => CoA + H+ + omega-carboxy-trinor-LTB4  (mitochondria)
   Genes: ACOT7 or ACOT2 or BAAT or ACOT4 or ACOT1 or ACOT6
   Evidence: PMID 11673457

126. MAR01246, EC 1.1.1.184
   20-COOH-10,11-dihydro-LTB4 + NADP+ => 20-COOH-LTB4 + H+ + NADPH  (peroxisome)
   Genes: DHRS4 or CBR1 or CBR3
   Evidence: PMID 9862787, 8847485 Closed in the default model.

127. MAR01251, EC 6.2.1.3
   20-COOH-LTB4 + ATP + CoA <=> 20-CoA-20-oxo-LTB4 + AMP + PPi  (peroxisome)
   Genes: ACSL4 or ACSBG1 or ACSL3 or ACSBG2 or SLC27A2 or ACSL1 or ACSL6 or ACSL5 or MEIKIN
   Evidence: PMID 9784915

128. MAR01254, EC 1.3.3.6
   20-CoA-20-oxo-LTB4 + O2 => (18E)-20-oxo-20-CoA-LTB4 + H2O2  (peroxisome)
   Genes: ACOX3 or ACOX1
   Evidence: PMID 12054595

129. MAR01256, EC 4.2.1.17
   (18E)-20-oxo-20-CoA-LTB4 + H2O => 20-CoA-20-oxo-18r-hydroxy-LTB4  (peroxisome)
   Genes: HADHA and EHHADH and ECI1 and ECI2
   Evidence: PMID 12054595

130. MAR01258, EC 1.1.1.35, 1.1.1.211
   20-CoA-20-oxo-18r-hydroxy-LTB4 + NAD+ => 18,20-dioxo-20-CoA-LTB4 + H+ + NADH  (peroxisome)
   Genes: ACAA1 and EHHADH and HSD17B4
   Evidence: PMID 12054595

131. MAR01260, EC 2.3.1.16
   18,20-dioxo-20-CoA-LTB4 + CoA => 18-CoA-18-oxo-dinor-LTB4 + acetyl-CoA  (peroxisome)
   Genes: ACAA1 and MYO5B
   Evidence: PMID 12054595

132. MAR01262, EC 3.1.2.2
   18-CoA-18-oxo-dinor-LTB4 + H2O => CoA + H+ + omega-carboxy-trinor-LTB4  (peroxisome)
   Genes: ACOT7 or ACOT2 or BAAT or ACOT4 or ACOT1 or ACOT6
   Evidence: PMID 11673457

133. MAR01250, EC 6.2.1.3
   20-COOH-LTB4 + ATP + CoA => 20-CoA-20-oxo-LTB4 + AMP + PPi  (endoplasmic reticulum)
   Genes: ACSL4 or ACSBG1 or ACSL3 or ACSBG2 or SLC27A2 or ACSL1 or ACSL6 or ACSL5 or MEIKIN
   Evidence: PMID 9784915 Closed in the default model.

134. MAR01264, EC 6.2.1.3
   10,11-dihydro-LTB4-CoA + AMP + PPi => 10,11-dihydro-LTB4 + ATP + CoA  (mitochondria)
   Genes: ACSL4 or ACSBG1 or ACSL3 or ACSBG2 or SLC27A2 or ACSL1 or ACSL6 or ACSL5 or MEIKIN
   Evidence: PMID 9784915 Closed in the default model.

135. MAR01265, EC 6.2.1.3
   10,11-dihydro-LTB4-CoA + AMP + PPi => 10,11-dihydro-LTB4 + ATP + CoA  (endoplasmic reticulum)
   Genes: ACSL4 or ACSBG1 or ACSL3 or ACSBG2 or SLC27A2 or ACSL1 or ACSL6 or ACSL5 or MEIKIN
   Evidence: PMID 9784915 Closed in the default model.

136. MAR01235, EC 1.14.13.30
   10,11-dihydro-LTB4 + H+ + NADPH + O2 => 20-OH-10,11-dihydro-LTB4 + H2O + NADP+  (endoplasmic reticulum)
   Genes: CYP4F11 or CYP4F22 or CYP4F2 or CYP4F8 or CYP4F3
   Evidence: PMID 9862787, 8244977 Closed in the default model.

137. MAR01237, EC 1.14.13.30
   20-OH-10,11-dihydro-LTB4 + H+ + NADPH + O2 => 10,11-dihydro-20-dihydroxy-LTB4 + H2O + NADP+  (endoplasmic reticulum)
   Genes: CYP4F11 or CYP4F22 or CYP4F2 or CYP4F8 or CYP4F3
   Evidence: PMID 9862787, 8244977 Closed in the default model.

138. MAR01239, EC 1.14.13.30
   10,11-dihydro-20-dihydroxy-LTB4 + H+ + NADPH + O2 => 10,11-dihydro-20-trihydroxy-LTB4 + H2O + NADP+  (endoplasmic reticulum)
   Genes: CYP4F11 or CYP4F22 or CYP4F2 or CYP4F8 or CYP4F3
   Evidence: PMID 9862787, 8244977 Closed in the default model.

139. MAR01266, EC 6.2.1.3
   10,11-dihydro-LTB4-CoA + AMP + PPi => 10,11-dihydro-LTB4 + ATP + CoA  (peroxisome)
   Genes: ACSL4 or ACSBG1 or ACSL3 or ACSBG2 or SLC27A2 or ACSL1 or ACSL6 or ACSL5 or MEIKIN
   Evidence: PMID 9784915 Closed in the default model.

140. MAR01270, EC 1.3.3.6
   10,11-dihydro-LTB4-CoA + O2 => 5(S),12(R)-dihydroxy-eicosa-2,8-trans-6,14-cis-tetraenoyl-CoA + H2O2  (mitochondria)
   Genes: ACOX3 or ACOX1
   Evidence: PMID 11368003, 9862787

141. MAR01272, EC 4.2.1.17
   5(S),12(R)-dihydroxy-eicosa-2,8-trans-6,14-cis-tetraenoyl-CoA + H2O => 3(S),5(S),12(R)-trihydroxy-eicosa-8-trans-6,14-cis-trienoyl-CoA  (mitochondria)
   Genes: HADHA and EHHADH and ECHS1
   Evidence: PMID 11368003, 9862787

142. MAR01274, EC 1.1.1.35, 1.1.1.211
   3(S),5(S),12(R)-trihydroxy-eicosa-8-trans-6,14-cis-trienoyl-CoA + NAD+ => 3-oxo-5(S),12(R)-dihydroxy-eicosa-8-trans-6,14-cis-trienoyl-CoA + H+ + NADH  (mitochondria)
   Genes: HSD17B10 and HADHA and HADH
   Evidence: PMID 11368003, 9862787

143. MAR01276, EC 2.3.1.16, 1.1.1.211
   3-oxo-5(S),12(R)-dihydroxy-eicosa-8-trans-6,14-cis-trienoyl-CoA + CoA => 3(S),10(R)-OH-octadeca-6-trans-4,12-cis-trienoyl-CoA + acetyl-CoA  (mitochondria)
   Genes: HADHA and HADHB and ACAA2
   Evidence: PMID 9862787, 11368003

144. MAR01278, EC 3.1.2.2
   3(S),10(R)-OH-octadeca-6-trans-4,12-cis-trienoyl-CoA + H2O => 3(S),10(R)-OH-octadeca-6-trans-4,12-cis-trienoate + CoA + H+  (mitochondria)
   Genes: ACOT7 or ACOT2 or BAAT or ACOT4 or ACOT1 or ACOT6
   Evidence: PMID 11673457

145. MAR01271, EC 1.3.3.6
   10,11-dihydro-LTB4-CoA + O2 => 5(S),12(R)-dihydroxy-eicosa-2,8-trans-6,14-cis-tetraenoyl-CoA + H2O2  (peroxisome)
   Genes: ACOX3 or ACOX1
   Evidence: PMID 11368003, 9862787

146. MAR01273, EC 4.2.1.17
   5(S),12(R)-dihydroxy-eicosa-2,8-trans-6,14-cis-tetraenoyl-CoA + H2O => 3(S),5(S),12(R)-trihydroxy-eicosa-8-trans-6,14-cis-trienoyl-CoA  (peroxisome)
   Genes: HADHA and EHHADH and ECI1 and ECI2
   Evidence: PMID 11368003, 9862787

147. MAR01275, EC 1.1.1.35, 1.1.1.211
   3(S),5(S),12(R)-trihydroxy-eicosa-8-trans-6,14-cis-trienoyl-CoA + NAD+ => 3-oxo-5(S),12(R)-dihydroxy-eicosa-8-trans-6,14-cis-trienoyl-CoA + H+ + NADH  (peroxisome)
   Genes: ACAA1 and EHHADH and HSD17B4
   Evidence: PMID 11368003, 9862787

148. MAR01277, EC 2.3.1.16
   3-oxo-5(S),12(R)-dihydroxy-eicosa-8-trans-6,14-cis-trienoyl-CoA + CoA => 3(S),10(R)-OH-octadeca-6-trans-4,12-cis-trienoyl-CoA + acetyl-CoA  (peroxisome)
   Genes: ACAA1 and MYO5B
   Evidence: PMID 9862787, 11368003

149. MAR01279, EC 3.1.2.2
   3(S),10(R)-OH-octadeca-6-trans-4,12-cis-trienoyl-CoA + H2O => 3(S),10(R)-OH-octadeca-6-trans-4,12-cis-trienoate + CoA + H+  (peroxisome)
   Genes: ACOT7 or ACOT2 or BAAT or ACOT4 or ACOT1 or ACOT6
   Evidence: PMID 11673457

150. MAR01280, EC 1.1.1.184
   10,11-dihydro-12-epi-LTB4 + NADP+ => 10,11-dihydro-12-oxo-LTB4 + H+ + NADPH  (cytosol)
   Genes: DHRS4 or CBR1 or CBR3 Closed in the default model.

151. MAR01281, EC 1.1.1.184
   10,11-dihydro-12-epi-LTB4 + NADP+ => 10,11-dihydro-12-oxo-LTB4 + H+ + NADPH  (mitochondria)
   Genes: DHRS4 or CBR1 or CBR3 Closed in the default model.

152. MAR01285
   10,11-dihydro-12-epi-LTB4 => 10,11-dihydro-LTB4  (cytosol)
   Evidence: PMID 9862787, 8244977 Closed in the default model.

153. MAR01287, EC 1.14.13.34
   H+ + leukotriene E4 + NADPH + O2 => 20-hydroxy-LTE4 + H2O + NADP+  (peroxisome)
   Evidence: PMID 12054595

154. MAR01288, EC 1.1.1.1
   20-hydroxy-LTE4 + NAD+ => 20-oxo-LTE4 + H+ + NADH  (peroxisome)
   Genes: ADHFE1 or ADH6 or ADH1A or ADH7 or ADH1B or ADH5 or ADH4 or ADH1C
   Evidence: PMID 12054595

155. MAR01289, EC 1.2.1.3
   20-oxo-LTE4 + H2O + NAD+ => 20-COOH-LTE4 + 2 H+ + NADH  (peroxisome)
   Genes: ALDH3A2 or ALDH2 or ALDH1B1 or ALDH9A1 or ALDH7A1
   Evidence: PMID 12054595

156. MAR01290, EC 6.2.1.3
   20-COOH-LTE4-CoA + AMP + PPi <=> 20-COOH-LTE4 + ATP + CoA  (peroxisome)
   Genes: ACSL4 or ACSBG1 or ACSL3 or ACSBG2 or SLC27A2 or ACSL1 or ACSL6 or ACSL5 or MEIKIN
   Evidence: PMID 9784915

157. MAR01291, EC 1.3.3.6
   20-COOH-LTE4-CoA + O2 => (18E)-20-oxo-20-CoA-LTE4 + H2O2  (peroxisome)
   Genes: ACOX3 or ACOX1
   Evidence: PMID 12054595

158. MAR01292, EC 4.2.1.17
   (18E)-20-oxo-20-CoA-LTE4 + H2O => 18(R)-hydroxy-20-oxo-20-CoA-LTE4  (peroxisome)
   Genes: HADHA and EHHADH and ECI1 and ECI2
   Evidence: PMID 12054595

159. MAR01293, EC 1.1.1.35, 1.1.1.211
   18(R)-hydroxy-20-oxo-20-CoA-LTE4 + NAD+ => 20-COOH-18-oxo-LTE4-CoA + H+ + NADH  (peroxisome)
   Genes: ACAA1 and EHHADH and HSD17B4
   Evidence: PMID 12054595, 12054595

160. MAR01294, EC 2.3.1.16
   20-COOH-18-oxo-LTE4-CoA + CoA => acetyl-CoA + omega-COOH-dinor-LTE4-CoA  (peroxisome)
   Genes: ACAA1 and MYO5B
   Evidence: PMID 12054595

161. MAR01295, EC 3.1.2.2
   18-COOH-LTE4 + CoA + H+ <=> H2O + omega-COOH-dinor-LTE4-CoA  (peroxisome)
   Genes: ACOT7 or ACOT2 or BAAT or ACOT4 or ACOT1 or ACOT6
   Evidence: PMID 11673457

162. MAR01296, EC 1.3.3.6
   O2 + omega-COOH-dinor-LTE4-CoA => 18-COOH-(16E)-dinor-LTE5-CoA + H2O2  (peroxisome)
   Genes: ACAA1 or ACOX3 or ACOX1 or ACOX2
   Evidence: PMID 12054595

163. MAR01297, EC 1.3.1.34
   18-COOH-(15E)-dinor-LTE4-CoA + NADP+ <=> 18-COOH-(16E)-dinor-LTE5-CoA + H+ + NADPH  (peroxisome)
   Genes: DECR1 or DECR2
   Evidence: PMID 12054595

164. MAR01298, EC 5.3.3.8
   16e-18-oxo-18-CoA-dinor-LTE4 <=> 18-COOH-(15E)-dinor-LTE4-CoA  (peroxisome)
   Genes: HADHA and EHHADH and ECI1 and ECI2
   Evidence: PMID 12054595

165. MAR01299, EC 4.2.1.17
   16e-18-oxo-18-CoA-dinor-LTE4 + H2O => 16(S)-hydroxy-18-oxo-18-CoA-LTE4  (peroxisome)
   Genes: HADHA and EHHADH and ECI1 and ECI2
   Evidence: PMID 12054595

166. MAR01300, EC 1.1.1.35, 1.1.1.211
   16(S)-hydroxy-18-oxo-18-CoA-LTE4 + NAD+ => 16,18-oxo-18-CoA-dinor-LTE4 + H+ + NADH  (peroxisome)
   Genes: ACAA1 and EHHADH and HSD17B4
   Evidence: PMID 12054595, 12054595

167. MAR01301, EC 2.3.1.16
   16e-18-oxo-18-CoA-dinor-LTE4 + CoA + H2O => acetyl-CoA + 5 H+ + omega-COOH-tetranor-LTE3-CoA  (peroxisome)
   Genes: ACAA1 and MYO5B

168. MAR01303, EC 1.3.3.6
   3 H+ + O2 + omega-COOH-tetranor-LTE3-CoA => (13E)-tetranor-16-oxo-16-CoA-LTE4 + H2O2  (peroxisome)
   Genes: ACOX3 or ACOX1

169. MAR01304, EC 3.1.2.2
   (13E)-tetranor-16-oxo-16-CoA-LTE4 + H2O => (13E)-tetranor-16-carboxy-LTE4 + CoA + H+  (peroxisome)
   Genes: ACOT7 or ACOT2 or BAAT or ACOT4 or ACOT1 or ACOT6
   Evidence: PMID 11673457